5-aminoimidazole ribonucleotide biosynthesis II in Coprococcus comes ATCC 27758
Subsystem of Generated by homology with MetaCyc database (JunGeng/Microbiota-D3), a genome-scale metabolic model of Coprococcus comes ATCC 27758. It holds 3 reactions and 5 genes.

1. phosphoribosylaminemdashglycine ligase;phosphoribosylglycinamidine synthetase;phosphoribosylglycinamide ligase, EC 6.3.4.13
   5-phospho-beta-D-ribosylamine + ATP + glycine → N1-(5-phospho-beta-D-ribosyl)glycinamide + ADP + H+ + phosphate  (system)
   Genes: purN or purD
   Rhea 17453; KEGG R04144

2. phosphoribosylformylglycinamidine cyclo-ligase;phosphoribosylformylglycinamide cyclo-ligase;phosphoribosylaminoimidazole synthetase, EC 6.3.3.1
   2-(formamido)-N1-(5-phospho-beta-D-ribosyl)acetamidine + ATP → 5-amino-1-(5-phospho-beta-D-ribosyl)imidazole + ADP + H+ + phosphate  (system)
   Genes: purN or purM
   Rhea 23033; KEGG R04208

3. amidophosphoribosyltransferase;phosphoribosylpyrophosphate amidotransferase, EC 2.4.2.14
   5-phospho-beta-D-ribosylamine + L-glutamate + diphosphate ⇌ L-glutamine + 5-phospho-alpha-D-ribose 1-diphosphate + H2O  (system)
   Genes: NQ556_RS15910 or purF
   Rhea 14908; KEGG R01072